CoA synthesis in Bacillus cereus R309803
Subsystem of AGORA2 Bacillus cereus R309803, a genome-scale metabolic model of Bacillus cereus R309803, version 2.01. It holds 12 reactions and 15 genes.

1. acyl-carrier protein synthase (ACPS1), EC 2.7.8.7
   apoprotein + CoA → acyl carrier protein + H+ + adenosine 3,5-bismonophosphate(4-)  (cytosol)
   Genes: BCERE0009_RS01135

2. ATP:Pantothenate 4-Phosphotransferase (r0578), EC 2.7.1.33
   ATP + pantetheine ⇌ ADP + H+ + Pantetheine 4-phosphate  (cytosol)
   Genes: 526968.3.2860_8.peg or 526968.3.642_9.peg

3. Phosphopantetheine Adenylyltransferase (Ec 2.7.7.3) (PTPAT)
   ATP + H+ + Pantetheine 4-phosphate → Dephospho-CoA + Diphosphate  (cytosol)
   Genes: 526968.3.4070_15.peg or 526968.3.91_16.peg

4. Dephospho Coenzyme A Kinase (DPCOAK), EC 2.7.1.24
   ATP + Dephospho-CoA → ADP + CoA + H+  (cytosol)
   Genes: 526968.3.4794_12.peg

5. 2 dehydropantoate formaldehyde lyase 3 methyl 2 oxobutanoate forming (2DHPL)
   2-Dehydropantoate ⇌ 3-methyl-2-oxobutanoate + formaldehyde  (cytosol)
   Genes: BCERE0009_RS01355

6. 3-methyl-2-oxobutanoate hydroxymethyltransferase (MOHMT), EC 2.1.2.11
   3-methyl-2-oxobutanoate + H2O + 5,10-Methylenetetrahydrofolate → 2-Dehydropantoate + 5,6,7,8-Tetrahydrofolate  (cytosol)
   Genes: 526968.3.1572.peg

7. 2-dehydropantoate 2-reductase (DPR), EC 1.1.1.169
   2-Dehydropantoate + H+ + NADPH → NADP+ + (R)-Pantoate  (cytosol)
   Genes: 526968.3.1987.peg or 526968.3.4061.peg

8. pantothenate synthase (PANTS), EC 6.3.2.1
   beta-alanine + ATP + (R)-Pantoate → AMP + H+ + (R)-Pantothenate + Diphosphate  (cytosol)
   Genes: 526968.3.1571.peg

9. Pantothenate Kinase (PNTK), EC 2.7.1.33
   ATP + (R)-Pantothenate → D-4-Phosphopantothenate + ADP + H+  (cytosol)
   Genes: 526968.3.2860_8.peg or 526968.3.642_9.peg

10. Phosphopantothenate-Cysteine Ligase (PPNCL3), EC 6.3.2.-, 6.3.2.5
   D-4-Phosphopantothenate + ATP + L-cysteine → N-((R)-4-Phosphopantothenoyl)-L-cysteine + AMP + H+ + Diphosphate  (cytosol)
   Genes: BCERE0009_RS17860 or BCERE0009_RS12620

11. Phosphopantothenoylcysteine Decarboxylase (PPCDC), EC 4.1.1.36
   N-((R)-4-Phosphopantothenoyl)-L-cysteine + H+ → CO2 + Pantetheine 4-phosphate  (cytosol)
   Genes: 526968.3.4009.peg

12. (R)-4-Phosphopantothenate:L-Cysteine Ligase Ec:6.3.2.5 (r0671)
   D-4-Phosphopantothenate + CTP + L-cysteine → N-((R)-4-Phosphopantothenoyl)-L-cysteine + CMP + H+ + Diphosphate  (cytosol)
   Genes: 526968.3.2839.peg or 526968.3.4009.peg